Pathway: Ubiquinone and other terpenoid-quinone biosynthesis - Pseudoalteromonas sp. MM1
KEGG pathway psmm00130
Organism: Pseudoalteromonas sp. MM1 (Prokaryotes > Bacteria > other Gammaproteobacteria > Pseudoalteromonas)
Genes are placed on KEGG's reference pathway by orthology. The organism may not use every step.
Class: Metabolism > Metabolism of cofactors and vitamins

Ubiquinone biosynthesis, prokaryotes, chorismate (+ polyprenyl-PP) => ubiquinol (module M00117, complete in this genome):
1) Chorismate <=> 4-Hydroxybenzoate. 4-Hydroxybenzoate + Pyruvate <=> Chorismate (R01302, EC 4.1.3.40). Catalysed by chorismate lyase: PspMM1_07960.
2) 4-Hydroxybenzoate + all-trans-Polyprenyl diphosphate => 4-Hydroxy-3-polyprenylbenzoate. all-trans-Polyprenyl diphosphate + 4-Hydroxybenzoate <=> 4-Hydroxy-3-polyprenylbenzoate + Diphosphate (R05000, EC 2.5.1.39). Catalysed by 4-hydroxybenzoate polyprenyltransferase: ubiA (PspMM1_07970).
3) 4-Hydroxy-3-polyprenylbenzoate => 2-Polyprenylphenol. 2-Polyprenylphenol + CO2 <=> 4-Hydroxy-3-polyprenylbenzoate (R04985, EC 4.1.1.98). Catalysed by 4-hydroxy-3-polyprenylbenzoate decarboxylase: ubiD (PspMM1_01110); flavin prenyltransferase: ubiX (PspMM1_08090).
4) 2-Polyprenylphenol => 2-Polyprenyl-6-hydroxyphenol. 2-Polyprenylphenol + NADPH + H+ + Oxygen <=> 2-Polyprenyl-6-hydroxyphenol + NADP+ + H2O (R08768, EC 1.14.13.240). Catalysed by 2-polyprenylphenol 6-hydroxylase: PspMM1_06670.
5) 2-Polyprenyl-6-hydroxyphenol => 2-Polyprenyl-6-methoxyphenol. 2-Polyprenyl-6-hydroxyphenol + S-Adenosyl-L-methionine <=> 2-Polyprenyl-6-methoxyphenol + S-Adenosyl-L-homocysteine (R08769, EC 2.1.1.222). Catalysed by 2-polyprenyl-6-hydroxyphenyl methylase / 3-demethylubiquinone-9 3-methyltransferase: ubiG (PspMM1_15120).
6) 2-Polyprenyl-6-methoxyphenol => 2-Methoxy-6-all-trans-polyprenyl-1,4-benzoquinol. 2-Polyprenyl-6-methoxyphenol + Oxygen <=> 2-Methoxy-6-all-trans-polyprenyl-1,4-benzoquinol + H2O (R12658, EC 1.14.13.-). Catalysed by 2-octaprenyl-6-methoxyphenol hydroxylase: PspMM1_06660.
7) 2-Methoxy-6-all-trans-polyprenyl-1,4-benzoquinol => 5-Methoxy-2-methyl-3-(all-trans-polyprenyl)benzene-1,4-diol. S-Adenosyl-L-methionine + 2-Methoxy-6-all-trans-polyprenyl-1,4-benzoquinol <=> S-Adenosyl-L-homocysteine + 5-Methoxy-2-methyl-3-(all-trans-polyprenyl)benzene-1,4-diol (R09737, EC 2.1.1.201). Catalysed by demethylmenaquinone methyltransferase / 2-methoxy-6-polyprenyl-1,4-benzoquinol methylase: ubiE (PspMM1_31250).
8) 5-Methoxy-2-methyl-3-(all-trans-polyprenyl)benzene-1,4-diol => 3-Demethylubiquinol. 5-Methoxy-2-methyl-3-(all-trans-polyprenyl)benzene-1,4-diol + Reduced acceptor + Oxygen <=> 3-Demethylubiquinol + Acceptor + H2O (R12067, EC 1.14.99.60). Catalysed by 3-demethoxyubiquinol 3-hydroxylase: PspMM1_21630.
9) 3-Demethylubiquinol => Ubiquinol. S-Adenosyl-L-methionine + 3-Demethylubiquinol <=> S-Adenosyl-L-homocysteine + Ubiquinol (R12657, EC 2.1.1.64). Catalysed by 2-polyprenyl-6-hydroxyphenyl methylase / 3-demethylubiquinone-9 3-methyltransferase: ubiG.

Further reactions:
* 1,4-Dihydroxy-2-naphthoyl-CoA => 1,4-Dihydroxy-2-naphthoate. 1,4-Dihydroxy-2-naphthoyl-CoA + H2O <=> 1,4-Dihydroxy-2-naphthoate + CoA (R07262, EC 3.1.2.28). Catalysed by 1,4-dihydroxy-2-naphthoyl-CoA hydrolase: PspMM1_30670.
* Demethylmenaquinol => Menaquinol. Demethylmenaquinol + S-Adenosyl-L-methionine <=> Menaquinol + S-Adenosyl-L-homocysteine (R09736, EC 2.1.1.163). Catalysed by demethylmenaquinone methyltransferase / 2-methoxy-6-polyprenyl-1,4-benzoquinol methylase: ubiE.
* Phylloquinone => Phylloquinol. Phylloquinone + NADH + H+ <=> Phylloquinol + NAD+ (R03816, EC 1.6.5.2). Catalysed by NAD(P)H dehydrogenase (quinone): PspMM1_20720.
* Links 2-Polyprenyl-3-methyl-6-methoxy-1,4-benzoquinone and 2-Polyprenyl-3-methyl-5-hydroxy-6-methoxy-1,4-benzoquinone. 2-Polyprenyl-3-methyl-6-methoxy-1,4-benzoquinone + Reduced acceptor + Oxygen <=> 2-Polyprenyl-3-methyl-5-hydroxy-6-methoxy-1,4-benzoquinone + Acceptor + H2O (R08775, EC 1.14.13.-). Catalysed by 3-demethoxyubiquinol 3-hydroxylase: PspMM1_21630.
* Menaquinone => Menaquinol. Menaquinone + H+ + NADH <=> Menaquinol + NAD+ (R02964, EC 1.6.5.2). Catalysed by NAD(P)H dehydrogenase (quinone): PspMM1_20720.
* 3-(4-Hydroxyphenyl)pyruvate => Homogentisate. 3-(4-Hydroxyphenyl)pyruvate + Oxygen <=> Homogentisate + CO2 (R02521, EC 1.13.11.27). Catalysed by 4-hydroxyphenylpyruvate dioxygenase: hppD (PspMM1_23020).
* 2-Polyprenyl-6-methoxyphenol + Oxygen <=> 2-Polyprenyl-6-methoxy-1,4-benzoquinone + H2O (R08773, EC 1.14.13.-). Catalysed by 2-octaprenyl-6-methoxyphenol hydroxylase: PspMM1_06660.
* 2-Polyprenyl-6-methoxy-1,4-benzoquinone + S-Adenosyl-L-methionine <=> 2-Polyprenyl-3-methyl-6-methoxy-1,4-benzoquinone + S-Adenosyl-L-homocysteine (R08774). Catalysed by demethylmenaquinone methyltransferase / 2-methoxy-6-polyprenyl-1,4-benzoquinol methylase: ubiE.

Modules complete in this genome:
* Ubiquinone biosynthesis, prokaryotes, chorismate (+ polyprenyl-PP) => ubiquinol (M00117)
